One subsystem of EMBL GEMs Prevotella timonensis 4401737 DSM 22865 JCM 15640, a genome-scale metabolic model of Prevotella timonensis 4401737 DSM 22865 JCM 15640: 3 reactions and 1 gene.
The model file names no subsystems; reactions are grouped by the subsystem or pathway that their identifiers have in BiGG, VMH, KEGG or MetaCyc, so a group may be only a fragment of its pathway.

- H2O + Mannotetraose → D-Mannose + Mannotriose (beta-1,4) in the cytosol. Mannase, encoded by BN35_RS05420.
- H2O + Mannotriose (beta-1,4) → D-Mannose + Mannobiose (beta-1,4) in the cytosol. Mannase, encoded by BN35_RS05420.
- H2O + Mannobiose (beta-1,4) → 2 D-Mannose in the cytosol. Mannase, encoded by BN35_RS05420.

Subsystem: Mannan Metabolism